Methionine and cysteine metabolism in Staphylococcus aureus M0363
Subsystem of AGORA2 Staphylococcus aureus M0363, a genome-scale metabolic model of Staphylococcus aureus M0363, version 2.01. It holds 19 reactions and 19 genes.

reaction | equation | compartment | EC | gene rule | PMID
5MTHCYST: Methyltransferase | 5 Methyltetrahydropteroyltri L glutamate + S-Adenosyl-L-homocysteine + H+ <=> S-Adenosyl-L-methionine + Tetrahydropteroyltri L glutamate | cytosol | 2.1.1.- | UGY_RS05265 | -
AHCYSNS_r: S-adenosylhomocysteine nucleosidase reversible | S-Adenosyl-L-homocysteine + H2O <=> Adenine + S-Ribosyl-L-homocysteine | cytosol | 3.2.2.9 | UGY_RS11520 and UGY_RS11520 | -
RHCCE: S-ribosylhomocysteine cleavage enzyme | S-Ribosyl-L-homocysteine => 4,5-dihydroxy-2,3-pentanedione + L-homocysteine | cytosol | 4.4.1.21 | UGY_RS14215 | -
CYSTS: Cystathionine Beta-Synthase | L-homocysteine + L-serine => L-cystathionine + H2O | cytosol | 4.2.1.22 | 1158525.3.317_8.peg or 1158525.3.372_5.peg | -
CYSTGL: Cystathionine G-Lyase | L-cystathionine + H2O => 2-Oxobutanoate + L-cysteine + Ammonium | cytosol | 4.4.1.1 | UGY_RS05640 | -
SHSL4r: O-succinylhomoserine lyase (elimination), reversible | H2O + O-Succinyl-L-homoserine <=> 2-Oxobutanoate + H+ + Ammonium + Succinate | cytosol | 4.2.99.9 | UGY_RS05280 | -
SHSL1r: O-succinylhomoserine lyase reversible | L-cysteine + O-Succinyl-L-homoserine <=> L-cystathionine + H+ + Succinate | cytosol | 4.2.99.9 | UGY_RS05280 | -
CYSTL: cystathionine b-lyase | L-cystathionine + H2O => L-homocysteine + Ammonium + Pyruvate | cytosol | 4.4.1.8 | UGY_RS05275 | -
METS: Methionine Synthase | 5-Methyltetrahydrofolate + L-homocysteine => H+ + L-methionine + 5,6,7,8-Tetrahydrofolate | cytosol | 2.1.1.13 | - | -
METAT: Methionine Adenosyltransferase | ATP + H2O + L-methionine => S-Adenosyl-L-methionine + phosphate + Diphosphate | cytosol | 2.5.1.6 | UGY_RS12425 | -
METSOXR1r: L-methionine-S-oxide reductase, reversible | L-Methionine Sulfoxide + Reduced thioredoxin <=> H2O + L-methionine + Oxidized thioredoxin | cytosol | 1.8.4.13, 1.8.4.14 | UGY_RS10675 or UGY_RS16795 | -
CYSS3r: cysteine synthase (Thiosulfate) | O-Acetyl-L-serine + Reduced thioredoxin + thiosulfate(2-) <=> Acetate + L-cysteine + H+ + Sulfite + Oxidized thioredoxin | cytosol | 2.5.1.47 | UGY_RS05915 | -
CYSDS: Cysteine Desulfhydrase | L-cysteine + H2O => Hydrogen sulfide + Ammonium + Pyruvate | cytosol | 4.4.1.1 | UGY_RS05640 or UGY_RS05275 | -
CYSS: cysteine synthase | O-Acetyl-L-serine + Hydrogen sulfide => Acetate + L-cysteine + H+ | cytosol | 2.5.1.47 | 1158525.3.317_8.peg or 1158525.3.372_5.peg | -
METB1: O-Acetyl-L-homoserine succinate-lyase (adding cysteine) | O-Acetyl-L-homoserine + L-cysteine => Acetate + L-cystathionine + H+ | cytosol | 2.5.1.48 | 1158525.3.241.peg | -
MTHPTGHM: 5 methyltetrahydropteroyltriglutamate homocysteine S methyltransferase | 5 Methyltetrahydropteroyltri L glutamate + L-homocysteine => L-methionine + Tetrahydropteroyltri L glutamate | cytosol | 2.1.1.14 | 1158525.3.238_18.peg | -
HSERTA: homoserine O-trans-acetylase | Acetyl-CoA + L-homoserine <=> O-Acetyl-L-homoserine + CoA | cytosol | 2.3.1.31 | 1158525.3.2601.peg | -
SERATi: Serine acetyltransferase (EC 2.3.1.30) | Acetyl-CoA + L-serine => O-Acetyl-L-serine + CoA | cytosol | 2.3.1.30 | 1158525.3.1298_3.peg or 1158525.3.388_1.peg | -
r0060: L-Serine Ammonia-Lyase Ec:4.3.1.17 | L-serine => Ammonium + Pyruvate | cytosol | 4.3.1.17 | UGY_RS16150 and UGY_RS16155 | -

Genes: UGY_RS05265, UGY_RS11520, UGY_RS05640, UGY_RS05275, 1158525.3.317_8.peg, 1158525.3.372_5.peg, UGY_RS05915, 1158525.3.2601.peg, UGY_RS12425, 1158525.3.241.peg, UGY_RS10675, UGY_RS16795, 1158525.3.238_18.peg, UGY_RS14215, 1158525.3.1298_3.peg, 1158525.3.388_1.peg, UGY_RS05280, UGY_RS16150, UGY_RS16155